BPE_RA9 (Devlin-Moyer/macaw): superpathway of pyrimidine deoxyribonucleotides de novo biosynthesis (E. coli)
Organism: an organism or community that the file does not name
8 reactions and 6 genes.

1. dUDP kinase (DUDPKIN-RXN), EC 2.7.4.6
   ATP + dUDP => ADP + dUTP  (system)
   Genes: BP2202

2. deoxyuridine 5'-triphosphate nucleotidohydrolase;dUTPase;dUTP pyrophosphohydrolase;deoxyuridine triphosphatase;dUTP diphosphatase (DUTP-PYROP-RXN), EC 3.6.1.23, 3.6.1.9
   dUTP + H2O => dUMP + diphosphate + H+  (system)
   Genes: BP2578

3. thymidylate synthase;dTMP synthase;5,10-methylenetetrahydrofolate:dUMP C-methyltransferase (THYMIDYLATESYN-RXN), EC 2.1.1.45
   dUMP + (-)CH2H4folate => DIHYDROFOLATE-GLU-N + dTMP  (system)
   Genes: BP3154

4. thymidylate kinase;dTMP kinase (DTMPKI-RXN), EC 2.7.4.12, 2.7.4.13, 2.7.4.9
   ATP + dTMP => ADP + dTDP  (system)
   Genes: BP1847

5. dTDP kinase (DTDPKIN-RXN), EC 2.7.4.6
   ATP + dTDP => ADP + dTTP  (system)
   Genes: BP2202

6. CDP reductase (CDPREDUCT-RXN), EC 1.17.4.1
   CDP + Red-Thioredoxin => dCDP + Ox-Thioredoxin + H2O  (system)
   Genes: BP2983

7. dCDP kinase (DCDPKIN-RXN), EC 2.7.4.6
   ATP + dCDP => ADP + dCTP  (system)
   Genes: BP2202

8. dCTP deaminase (DCTP-DEAM-RXN), EC 3.5.4.13
   dCTP + H+ + H2O => ammonium + dUTP  (system)
   Genes: BP0185

Genes: BP2202, BP1847, BP2983, BP2578, BP3154, BP0185